A KEGG organism pathway
Organism: Sclerotinia sclerotiorum (Eukaryotes > Fungi > Ascomycetes > Leotiomycetes)
Derived from the reference map by orthology, which does not show that the pathway is active here.

## Reaction sequence 1
1) Pyruvate => (S)-2-Acetolactate. (S)-2-Acetolactate + CO2 <=> 2 Pyruvate (R00226, EC 2.2.1.6). Catalysed by acetolactate synthase I/II/III large subunit: SS1G_06550; acetolactate synthase I/III small subunit: SS1G_03926.
2) (S)-2-Acetolactate <=> 3-Hydroxy-3-methyl-2-oxobutanoic acid (R05071, EC 1.1.1.86). Catalysed by ketol-acid reductoisomerase: SS1G_03855.
3) 3-Hydroxy-3-methyl-2-oxobutanoic acid => (R)-2,3-Dihydroxy-3-methylbutanoate. (R)-2,3-Dihydroxy-3-methylbutanoate + NADP+ <=> 3-Hydroxy-3-methyl-2-oxobutanoic acid + NADPH + H+ (R04440, EC 1.1.1.86). Catalysed by ketol-acid reductoisomerase: SS1G_03855.
* Alternative to steps 2-3: (S)-2-Acetolactate => (R)-2,3-Dihydroxy-3-methylbutanoate. (R)-2,3-Dihydroxy-3-methylbutanoate + NADP+ <=> (S)-2-Acetolactate + NADPH + H+ (R04439, EC 1.1.1.86). Catalysed by ketol-acid reductoisomerase: SS1G_03855.
4) (R)-2,3-Dihydroxy-3-methylbutanoate => 3-Methyl-2-oxobutanoic acid. (R)-2,3-Dihydroxy-3-methylbutanoate <=> 3-Methyl-2-oxobutanoic acid + H2O (R04441, EC 4.2.1.9). Catalysed by dihydroxy-acid dehydratase: SS1G_08852, SS1G_08872.
5) 3-Methyl-2-oxobutanoic acid <=> L-Valine. L-Valine + 2-Oxoglutarate <=> 3-Methyl-2-oxobutanoic acid + L-Glutamate (R01214, EC 2.6.1.42). Catalysed by branched-chain amino acid aminotransferase: SS1G_06885, SS1G_10547, SS1G_12816.
6) New starting compound: 2-Oxobutanoate => (S)-2-Aceto-2-hydroxybutanoate. Pyruvate + 2-Oxobutanoate <=> (S)-2-Aceto-2-hydroxybutanoate + CO2 (R08648, EC 2.2.1.6). Catalysed by acetolactate synthase I/II/III large subunit: SS1G_06550; acetolactate synthase I/III small subunit: SS1G_03926.
7) (S)-2-Aceto-2-hydroxybutanoate <=> (R)-3-Hydroxy-3-methyl-2-oxopentanoate (R05069, EC 1.1.1.86). Catalysed by ketol-acid reductoisomerase: SS1G_03855.
8) (R)-3-Hydroxy-3-methyl-2-oxopentanoate => (R)-2,3-Dihydroxy-3-methylpentanoate. (R)-2,3-Dihydroxy-3-methylpentanoate + NADP+ <=> (R)-3-Hydroxy-3-methyl-2-oxopentanoate + NADPH + H+ (R05068, EC 1.1.1.86). Catalysed by ketol-acid reductoisomerase: SS1G_03855.
9) (R)-2,3-Dihydroxy-3-methylpentanoate => (S)-3-Methyl-2-oxopentanoic acid. (R)-2,3-Dihydroxy-3-methylpentanoate <=> (S)-3-Methyl-2-oxopentanoic acid + H2O (R05070, EC 4.2.1.9). Catalysed by dihydroxy-acid dehydratase: SS1G_08852, SS1G_08872.
10) (S)-3-Methyl-2-oxopentanoic acid <=> L-Isoleucine. L-Isoleucine + 2-Oxoglutarate <=> (S)-3-Methyl-2-oxopentanoic acid + L-Glutamate (R02199, EC 2.6.1.42). Catalysed by branched-chain amino acid aminotransferase: SS1G_06885, SS1G_10547, SS1G_12816.

## Reaction sequence 2 (genes listed for only part of it)
1) L-Aspartate => 4-Phospho-L-aspartate. ATP + L-Aspartate <=> ADP + 4-Phospho-L-aspartate (R00480, EC 2.7.2.4). Catalysed by aspartate kinase: SS1G_00574.
2) 4-Phospho-L-aspartate => L-Aspartate 4-semialdehyde. L-Aspartate 4-semialdehyde + Orthophosphate + NADP+ <=> 4-Phospho-L-aspartate + NADPH + H+ (R02291, EC 1.2.1.11). Catalysed by aspartate-semialdehyde dehydrogenase: SS1G_13162.
3) L-Aspartate 4-semialdehyde => L-Homoserine. L-Homoserine + NAD+ <=> L-Aspartate 4-semialdehyde + NADH + H+ (R01773, EC 1.1.1.3). Catalysed by homoserine dehydrogenase: SS1G_14424. Alternatively: L-Homoserine + NADP+ <=> L-Aspartate 4-semialdehyde + NADPH + H+ (R01775, EC 1.1.1.3). Catalysed by homoserine dehydrogenase: SS1G_14424.
4) L-Homoserine => O-Succinyl-L-homoserine. Succinyl-CoA + L-Homoserine <=> CoA + O-Succinyl-L-homoserine (R01777, EC 2.3.1.46). Catalysed by homoserine O-acetyltransferase/O-succinyltransferase: SS1G_02724.
5) O-Succinyl-L-homoserine => L-Cystathionine. O-Succinyl-L-homoserine + L-Cysteine <=> L-Cystathionine + Succinate (R03260, EC 2.5.1.48). Catalysed by cystathionine gamma-synthase: SS1G_11000.
6) From the product of step 3: L-Homoserine => O-Phospho-L-homoserine. ATP + L-Homoserine <=> ADP + O-Phospho-L-homoserine (R01771, EC 2.7.1.39). Catalysed by homoserine kinase: SS1G_00305.
7) O-Phospho-L-homoserine => L-Cystathionine. Reaction R13363. No gene is listed for this step.
8) L-Cystathionine => L-Homocysteine. L-Cystathionine + H2O <=> L-Homocysteine + Ammonia + Pyruvate (R01286, EC 4.4.1.13). Catalysed by cysteine-S-conjugate beta-lyase: SS1G_09924.
9) L-Homocysteine => L-Methionine. 5-Methyltetrahydropteroyltri-L-glutamate + L-Homocysteine <=> Tetrahydropteroyltri-L-glutamate + L-Methionine (R04405, EC 2.1.1.14). Catalysed by 5-methyltetrahydropteroyltriglutamate--homocysteine methyltransferase: SS1G_10919.

## Reaction sequence 3
1) 5-Phospho-alpha-D-ribose 1-diphosphate => 1-(5-Phospho-D-ribosyl)-ATP. 1-(5-Phospho-D-ribosyl)-ATP + Diphosphate <=> ATP + 5-Phospho-alpha-D-ribose 1-diphosphate (R01071, EC 2.4.2.17). Catalysed by ATP phosphoribosyltransferase: SS1G_04048.
2) 1-(5-Phospho-D-ribosyl)-ATP => Phosphoribosyl-AMP. 1-(5-Phospho-D-ribosyl)-ATP + H2O <=> Phosphoribosyl-AMP + Diphosphate (R04035, EC 3.6.1.31). Catalysed by phosphoribosyl-ATP pyrophosphohydrolase / phosphoribosyl-AMP cyclohydrolase / histidinol dehydrogenase: SS1G_12269.
3) Phosphoribosyl-AMP => 5-(5-Phospho-D-ribosylaminoformimino)-1-(5-phosphoribosyl)-imidazole-4-carboxamide. Phosphoribosyl-AMP + H2O <=> 5-(5-Phospho-D-ribosylaminoformimino)-1-(5-phosphoribosyl)-imidazole-4-carboxamide (R04037, EC 3.5.4.19). Catalysed by phosphoribosyl-ATP pyrophosphohydrolase / phosphoribosyl-AMP cyclohydrolase / histidinol dehydrogenase: SS1G_12269.
4) 5-(5-Phospho-D-ribosylaminoformimino)-1-(5-phosphoribosyl)-imidazole-4-carboxamide <=> N-(5'-Phospho-D-1'-ribulosylformimino)-5-amino-1-(5''-phospho-D-ribosyl)-4-imidazolecarboxamide (R04640, EC 5.3.1.16). Catalysed by phosphoribosylformimino-5-aminoimidazole carboxamide ribotide isomerase: SS1G_12457.
5) N-(5'-Phospho-D-1'-ribulosylformimino)-5-amino-1-(5''-phospho-D-ribosyl)-4-imidazolecarboxamide => D-erythro-1-(Imidazol-4-yl)glycerol 3-phosphate. N-(5'-Phospho-D-1'-ribulosylformimino)-5-amino-1-(5''-phospho-D-ribosyl)-4-imidazolecarboxamide + L-Glutamine <=> D-erythro-1-(Imidazol-4-yl)glycerol 3-phosphate + 1-(5'-Phosphoribosyl)-5-amino-4-imidazolecarboxamide + L-Glutamate (R04558, EC 4.3.2.10). Catalysed by imidazole glycerol-phosphate synthase: SS1G_05116.
6) D-erythro-1-(Imidazol-4-yl)glycerol 3-phosphate => 3-(Imidazol-4-yl)-2-oxopropyl phosphate. D-erythro-1-(Imidazol-4-yl)glycerol 3-phosphate <=> 3-(Imidazol-4-yl)-2-oxopropyl phosphate + H2O (R03457, EC 4.2.1.19). Catalysed by imidazoleglycerol-phosphate dehydratase: SS1G_00435.
7) 3-(Imidazol-4-yl)-2-oxopropyl phosphate => L-Histidinol phosphate. L-Histidinol phosphate + 2-Oxoglutarate <=> 3-(Imidazol-4-yl)-2-oxopropyl phosphate + L-Glutamate (R03243, EC 2.6.1.9). Catalysed by histidinol-phosphate aminotransferase: SS1G_01973.
8) L-Histidinol phosphate => L-Histidinol. L-Histidinol phosphate + H2O <=> L-Histidinol + Orthophosphate (R03013, EC 3.1.3.15). Catalysed by histidinol-phosphatase (PHP family): SS1G_08612.
9) L-Histidinol => L-Histidinal. L-Histidinol + NAD+ <=> L-Histidinal + NADH + H+ (R03012, EC 1.1.1.23). Catalysed by phosphoribosyl-ATP pyrophosphohydrolase / phosphoribosyl-AMP cyclohydrolase / histidinol dehydrogenase: SS1G_12269.
10) L-Histidinal => L-Histidine. L-Histidinal + H2O + NAD+ <=> L-Histidine + NADH + H+ (R01163, EC 1.1.1.23). Catalysed by phosphoribosyl-ATP pyrophosphohydrolase / phosphoribosyl-AMP cyclohydrolase / histidinol dehydrogenase: SS1G_12269.

## Reaction sequence 4
1) Phosphoenolpyruvate + D-Erythrose 4-phosphate => 2-Dehydro-3-deoxy-D-arabino-heptonate 7-phosphate. Phosphoenolpyruvate + D-Erythrose 4-phosphate + H2O <=> 2-Dehydro-3-deoxy-D-arabino-heptonate 7-phosphate + Orthophosphate (R01826, EC 2.5.1.54). Catalysed by 3-deoxy-7-phosphoheptulonate synthase: SS1G_04096, SS1G_04739, SS1G_12793.
2) 2-Dehydro-3-deoxy-D-arabino-heptonate 7-phosphate => 3-Dehydroquinate. 2-Dehydro-3-deoxy-D-arabino-heptonate 7-phosphate <=> 3-Dehydroquinate + Orthophosphate (R03083, EC 4.2.3.4). Catalysed by 3-dehydroquinate synthase: SS1G_08336; pentafunctional AROM polypeptide: SS1G_13550.
3) 3-Dehydroquinate => 3-Dehydroshikimate. 3-Dehydroquinate <=> 3-Dehydroshikimate + H2O (R03084, EC 4.2.1.10). Catalysed by 3-dehydroquinate dehydratase I: SS1G_04843; 3-dehydroquinate dehydratase II: SS1G_14177; pentafunctional AROM polypeptide: SS1G_13550.
4) 3-Dehydroshikimate => Shikimate. Shikimate + NADP+ <=> 3-Dehydroshikimate + NADPH + H+ (R02413, EC 1.1.1.25). Catalysed by pentafunctional AROM polypeptide: SS1G_13550.
5) Shikimate => Shikimate 3-phosphate. ATP + Shikimate <=> ADP + Shikimate 3-phosphate (R02412, EC 2.7.1.71). Catalysed by pentafunctional AROM polypeptide: SS1G_13550.
6) Shikimate 3-phosphate => 5-O-(1-Carboxyvinyl)-3-phosphoshikimate. Phosphoenolpyruvate + Shikimate 3-phosphate <=> Orthophosphate + 5-O-(1-Carboxyvinyl)-3-phosphoshikimate (R03460, EC 2.5.1.19). Catalysed by pentafunctional AROM polypeptide: SS1G_13550.
7) 5-O-(1-Carboxyvinyl)-3-phosphoshikimate => Chorismate. 5-O-(1-Carboxyvinyl)-3-phosphoshikimate <=> Chorismate + Orthophosphate (R01714, EC 4.2.3.5). Catalysed by chorismate synthase: SS1G_03887.

## Reaction sequence 5
1) 2-Oxoglutarate + Acetyl-CoA => (R)-2-Hydroxybutane-1,2,4-tricarboxylate. Acetyl-CoA + H2O + 2-Oxoglutarate <=> (R)-2-Hydroxybutane-1,2,4-tricarboxylate + CoA (R00271, EC 2.3.3.14). Catalysed by homocitrate synthase: SS1G_14306.
2) (R)-2-Hydroxybutane-1,2,4-tricarboxylate => (Z)-But-1-ene-1,2,4-tricarboxylate. (R)-2-Hydroxybutane-1,2,4-tricarboxylate <=> (Z)-But-1-ene-1,2,4-tricarboxylate + H2O (R03444, EC 4.2.1.-). Catalysed by homoaconitase: SS1G_10635.
3) (Z)-But-1-ene-1,2,4-tricarboxylate => Homoisocitrate. Homoisocitrate <=> (Z)-But-1-ene-1,2,4-tricarboxylate + H2O (R04371, EC 4.2.1.36). Catalysed by homoaconitate hydratase: SS1G_01026.
4) Homoisocitrate => 2-Oxoadipate. Homoisocitrate + NAD+ <=> 2-Oxoadipate + CO2 + NADH + H+ (R01934, EC 1.1.1.87). Catalysed by homoisocitrate dehydrogenase: SS1G_02537.
5) 2-Oxoadipate <=> L-2-Aminoadipate. L-2-Aminoadipate + 2-Oxoglutarate <=> 2-Oxoadipate + L-Glutamate (R01939, EC 2.6.1.39). Catalysed by aromatic amino acid aminotransferase I / 2-aminoadipate transaminase: SS1G_10035.
6) L-2-Aminoadipate => L-2-Aminoadipate adenylate. L-2-Aminoadipate + ATP <=> L-2-Aminoadipate adenylate + Diphosphate (R03098, EC 1.2.1.95). Catalysed by L-2-aminoadipate reductase: SS1G_08185.
7) L-2-Aminoadipate adenylate => alpha-Aminoadipoyl-S-acyl enzyme. L-2-Aminoadipate adenylate + Holo-Lys2 <=> alpha-Aminoadipoyl-S-acyl enzyme + AMP (R04863, EC 1.2.1.95). Catalysed by L-2-aminoadipate reductase: SS1G_08185.
8) alpha-Aminoadipoyl-S-acyl enzyme => L-2-Aminoadipate 6-semialdehyde. alpha-Aminoadipoyl-S-acyl enzyme + NADPH + H+ <=> L-2-Aminoadipate 6-semialdehyde + Holo-Lys2 + NADP+ (R04390, EC 1.2.1.95). Catalysed by L-2-aminoadipate reductase: SS1G_08185.
9) L-2-Aminoadipate 6-semialdehyde => N6-(L-1,3-Dicarboxypropyl)-L-lysine. N6-(L-1,3-Dicarboxypropyl)-L-lysine + NADP+ + H2O <=> L-Glutamate + L-2-Aminoadipate 6-semialdehyde + NADPH + H+ (R02315, EC 1.5.1.10). Catalysed by saccharopine dehydrogenase (NADP+, L-glutamate forming): SS1G_13213.
10) N6-(L-1,3-Dicarboxypropyl)-L-lysine => L-Lysine. N6-(L-1,3-Dicarboxypropyl)-L-lysine + NAD+ + H2O <=> L-Lysine + 2-Oxoglutarate + NADH + H+ (R00715, EC 1.5.1.7). Catalysed by saccharopine dehydrogenase (NAD+, L-lysine forming): SS1G_06166.

## Reaction sequence 6
1) Chorismate => Anthranilate. Chorismate + Ammonia <=> Anthranilate + Pyruvate + H2O (R00985, EC 4.1.3.27). Catalysed by anthranilate synthase component I: SS1G_00990; anthranilate synthase / indole-3-glycerol phosphate synthase / phosphoribosylanthranilate isomerase: SS1G_12347. Alternatively: Chorismate + L-Glutamine <=> Anthranilate + Pyruvate + L-Glutamate (R00986, EC 4.1.3.27). Catalysed by anthranilate synthase component I: SS1G_00990; anthranilate synthase / indole-3-glycerol phosphate synthase / phosphoribosylanthranilate isomerase: SS1G_12347.
2) Anthranilate => N-(5-Phospho-D-ribosyl)anthranilate. N-(5-Phospho-D-ribosyl)anthranilate + Diphosphate <=> Anthranilate + 5-Phospho-alpha-D-ribose 1-diphosphate (R01073, EC 2.4.2.18). Catalysed by anthranilate phosphoribosyltransferase: SS1G_06732.
3) N-(5-Phospho-D-ribosyl)anthranilate <=> 1-(2-Carboxyphenylamino)-1-deoxy-D-ribulose 5-phosphate (R03509, EC 5.3.1.24). Catalysed by anthranilate synthase / indole-3-glycerol phosphate synthase / phosphoribosylanthranilate isomerase: SS1G_12347.
4) 1-(2-Carboxyphenylamino)-1-deoxy-D-ribulose 5-phosphate => Indoleglycerol phosphate. 1-(2-Carboxyphenylamino)-1-deoxy-D-ribulose 5-phosphate <=> Indoleglycerol phosphate + CO2 + H2O (R03508, EC 4.1.1.48). Catalysed by anthranilate synthase / indole-3-glycerol phosphate synthase / phosphoribosylanthranilate isomerase: SS1G_12347.
5) Indoleglycerol phosphate => L-Tryptophan. L-Serine + Indoleglycerol phosphate <=> L-Tryptophan + D-Glyceraldehyde 3-phosphate + H2O (R02722, EC 4.2.1.20). Catalysed by tryptophan synthase: SS1G_08114.

## Reaction sequence 7
1) L-Glutamate => N-Acetyl-L-glutamate. Acetyl-CoA + L-Glutamate <=> CoA + N-Acetyl-L-glutamate (R00259, EC 2.3.1.1). Catalysed by amino-acid N-acetyltransferase: SS1G_13991; glutamate N-acetyltransferase / amino-acid N-acetyltransferase: SS1G_00621, SS1G_03359.
2) N-Acetyl-L-glutamate => N-Acetyl-L-glutamate 5-phosphate. ATP + N-Acetyl-L-glutamate <=> ADP + N-Acetyl-L-glutamate 5-phosphate (R02649, EC 2.7.2.8). Catalysed by N-acetyl-gamma-glutamyl-phosphate reductase / acetylglutamate kinase: SS1G_05107.
3) N-Acetyl-L-glutamate 5-phosphate => N-Acetyl-L-glutamate 5-semialdehyde. N-Acetyl-L-glutamate 5-semialdehyde + Orthophosphate + NADP+ <=> N-Acetyl-L-glutamate 5-phosphate + NADPH + H+ (R03443, EC 1.2.1.38). Catalysed by N-acetyl-gamma-glutamyl-phosphate reductase / acetylglutamate kinase: SS1G_05107.
4) N-Acetyl-L-glutamate 5-semialdehyde => N-Acetylornithine. N-Acetylornithine + 2-Oxoglutarate <=> N-Acetyl-L-glutamate 5-semialdehyde + L-Glutamate (R02283, EC 2.6.1.11). Catalysed by acetylornithine aminotransferase: SS1G_10675.
5) N-Acetylornithine => L-Ornithine. N-Acetylornithine + H2O <=> Acetate + L-Ornithine (R00669, EC 3.5.1.16). Catalysed by acetylornithine deacetylase: SS1G_04281. Alternatively: N-Acetylornithine + L-Glutamate <=> L-Ornithine + N-Acetyl-L-glutamate (R02282, EC 2.3.1.35). Catalysed by glutamate N-acetyltransferase / amino-acid N-acetyltransferase: SS1G_00621, SS1G_03359.

## Reaction sequence 8
1) Glycerone phosphate <=> D-Glyceraldehyde 3-phosphate. D-Glyceraldehyde 3-phosphate <=> Glycerone phosphate (R01015, EC 5.3.1.1). Catalysed by triosephosphate isomerase (TIM): SS1G_11433.
2) D-Glyceraldehyde 3-phosphate <=> 3-Phospho-D-glyceroyl phosphate. D-Glyceraldehyde 3-phosphate + Orthophosphate + NAD+ <=> 3-Phospho-D-glyceroyl phosphate + NADH + H+ (R01061, EC 1.2.1.12). Catalysed by glyceraldehyde 3-phosphate dehydrogenase (phosphorylating): SS1G_07798.
3) 3-Phospho-D-glyceroyl phosphate <=> 3-Phospho-D-glycerate. ATP + 3-Phospho-D-glycerate <=> ADP + 3-Phospho-D-glyceroyl phosphate (R01512, EC 2.7.2.3). Catalysed by phosphoglycerate kinase: SS1G_01105.
4) 3-Phospho-D-glycerate <=> 2-Phospho-D-glycerate. 2-Phospho-D-glycerate <=> 3-Phospho-D-glycerate (R01518, EC 5.4.2.12). Catalysed by 2,3-bisphosphoglycerate-independent phosphoglycerate mutase: SS1G_11015.
5) 2-Phospho-D-glycerate <=> Phosphoenolpyruvate. 2-Phospho-D-glycerate <=> Phosphoenolpyruvate + H2O (R00658, EC 4.2.1.11). Catalysed by enolase 1/2/3: SS1G_04072.
6) Phosphoenolpyruvate => Pyruvate. ATP + Pyruvate <=> ADP + Phosphoenolpyruvate (R00200, EC 2.7.1.40). Catalysed by pyruvate kinase: SS1G_04568.

## Reaction sequence 9
1) D-Fructose 6-phosphate + D-Glyceraldehyde 3-phosphate <=> D-Erythrose 4-phosphate + D-Xylulose 5-phosphate (R01067, EC 2.2.1.1). Catalysed by transketolase: SS1G_10246.
2) D-Erythrose 4-phosphate + D-Fructose 6-phosphate <=> Sedoheptulose 7-phosphate + D-Glyceraldehyde 3-phosphate. Sedoheptulose 7-phosphate + D-Glyceraldehyde 3-phosphate <=> D-Erythrose 4-phosphate + D-Fructose 6-phosphate (R08575, EC 2.2.1.2). Catalysed by transaldolase: SS1G_00709.
3) Sedoheptulose 7-phosphate + D-Glyceraldehyde 3-phosphate <=> D-Ribose 5-phosphate + D-Xylulose 5-phosphate (R01641, EC 2.2.1.1). Catalysed by transketolase: SS1G_10246.
4) D-Xylulose 5-phosphate <=> D-Ribulose 5-phosphate. D-Ribulose 5-phosphate <=> D-Xylulose 5-phosphate (R01529, EC 5.1.3.1). Catalysed by ribulose-phosphate 3-epimerase: SS1G_01844.
5) D-Ribulose 5-phosphate <=> D-Ribose 5-phosphate. D-Ribose 5-phosphate <=> D-Ribulose 5-phosphate (R01056, EC 5.3.1.6). Catalysed by ribose 5-phosphate isomerase A: SS1G_08408.

## Reaction sequence 10
1) Oxaloacetate + Acetyl-CoA => Citrate. Citrate + CoA <=> Acetyl-CoA + H2O + Oxaloacetate (R00351, EC 2.3.3.1). Catalysed by citrate synthase: SS1G_00242, SS1G_01625.
2) Citrate => Isocitrate. Citrate <=> cis-Aconitate + H2O (R01325, EC 4.2.1.3). Catalysed by aconitate hydratase: SS1G_11047. Then: Isocitrate <=> cis-Aconitate + H2O (R01900, EC 4.2.1.3). Catalysed by aconitate hydratase: SS1G_11047. Alternatively: Citrate <=> Isocitrate (R01324, EC 4.2.1.3). Catalysed by aconitate hydratase: SS1G_11047.
3) Isocitrate => 2-Oxoglutarate. Isocitrate + NADP+ <=> Oxalosuccinate + NADPH + H+ (R01899, EC 1.1.1.42). Catalysed by isocitrate dehydrogenase: SS1G_04924. Then: Oxalosuccinate <=> 2-Oxoglutarate + CO2 (R00268, EC 1.1.1.42). Catalysed by isocitrate dehydrogenase: SS1G_04924. Alternatively: Isocitrate + NADP+ <=> 2-Oxoglutarate + CO2 + NADPH + H+ (R00267, EC 1.1.1.42). Catalysed by isocitrate dehydrogenase: SS1G_04924. Alternatively: Isocitrate + NAD+ <=> 2-Oxoglutarate + CO2 + NADH + H+ (R00709, EC 1.1.1.41). Catalysed by isocitrate dehydrogenase (NAD+): SS1G_04160, SS1G_09958.

## Reaction sequence 11
1) 3-Phospho-D-glycerate <=> 3-Phosphonooxypyruvate. 3-Phospho-D-glycerate + NAD+ <=> 3-Phosphonooxypyruvate + NADH + H+ (R01513, EC 1.1.1.95). Catalysed by D-3-phosphoglycerate dehydrogenase / 2-oxoglutarate reductase: SS1G_00194, SS1G_09516.
2) 3-Phosphonooxypyruvate <=> O-Phospho-L-serine. O-Phospho-L-serine + 2-Oxoglutarate <=> 3-Phosphonooxypyruvate + L-Glutamate (R04173, EC 2.6.1.52). Catalysed by phosphoserine aminotransferase: SS1G_09049.
3) O-Phospho-L-serine => L-Serine. O-Phospho-L-serine + H2O <=> L-Serine + Orthophosphate (R00582, EC 3.1.3.3). Catalysed by phosphoserine phosphatase: SS1G_04321.

## Reaction sequence 12
1) Chorismate <=> Prephenate (R01715, EC 5.4.99.5). Catalysed by chorismate mutase: SS1G_08569.
2) Prephenate => Phenylpyruvate. Prephenate <=> Phenylpyruvate + H2O + CO2 (R01373, EC 4.2.1.51). Catalysed by prephenate dehydratase: SS1G_00612.
3) Phenylpyruvate => L-Phenylalanine. L-Phenylalanine + 2-Oxoglutarate <=> Phenylpyruvate + L-Glutamate (R00694, EC 2.6.1.1, 2.6.1.5, 2.6.1.57, 2.6.1.9). Catalysed by histidinol-phosphate aminotransferase: SS1G_01973; aromatic amino acid aminotransferase I / 2-aminoadipate transaminase: SS1G_10035; aspartate aminotransferase, cytoplasmic: SS1G_14097; aspartate aminotransferase, mitochondrial: SS1G_03827.

## Reaction sequence 13
1) Chorismate => Prephenate. Reaction R01715 (SS1G_08569), as in step 1 of reaction sequence 12.
2) Prephenate => 3-(4-Hydroxyphenyl)pyruvate. Prephenate + NADP+ <=> 3-(4-Hydroxyphenyl)pyruvate + CO2 + NADPH + H+ (R01730, EC 1.3.1.13). Catalysed by prephenate dehydrogenase (NADP+): SS1G_00089.
3) 3-(4-Hydroxyphenyl)pyruvate => L-Tyrosine. L-Tyrosine + 2-Oxoglutarate <=> 3-(4-Hydroxyphenyl)pyruvate + L-Glutamate (R00734, EC 2.6.1.1, 2.6.1.5, 2.6.1.57, 2.6.1.9). Catalysed by histidinol-phosphate aminotransferase: SS1G_01973; aromatic amino acid aminotransferase I / 2-aminoadipate transaminase: SS1G_10035; aspartate aminotransferase, cytoplasmic: SS1G_14097; aspartate aminotransferase, mitochondrial: SS1G_03827.

## Reaction sequence 14
1) L-Glutamate => L-Glutamyl 5-phosphate. ATP + L-Glutamate <=> ADP + L-Glutamyl 5-phosphate (R00239, EC 2.7.2.11). Catalysed by glutamate 5-kinase: SS1G_08651.
2) L-Glutamyl 5-phosphate => L-Glutamate 5-semialdehyde. L-Glutamate 5-semialdehyde + Orthophosphate + NADP+ <=> L-Glutamyl 5-phosphate + NADPH + H+ (R03313, EC 1.2.1.41). Catalysed by glutamate-5-semialdehyde dehydrogenase: SS1G_08171.
3) L-Glutamate 5-semialdehyde => (S)-1-Pyrroline-5-carboxylate. L-Glutamate 5-semialdehyde <=> (S)-1-Pyrroline-5-carboxylate + H2O (R03314). Non-enzymatic.
4) (S)-1-Pyrroline-5-carboxylate => L-Proline. L-Proline + NADP+ <=> (S)-1-Pyrroline-5-carboxylate + NADPH + H+ (R01251, EC 1.5.1.2). Catalysed by pyrroline-5-carboxylate reductase: SS1G_03681, SS1G_09630, SS1G_10564, SS1G_10864.

## Reaction sequence 15
1) Carbamoyl phosphate + L-Ornithine => L-Citrulline. Carbamoyl phosphate + L-Ornithine <=> Orthophosphate + L-Citrulline (R01398, EC 2.1.3.3). Catalysed by ornithine carbamoyltransferase: SS1G_10630.
2) L-Citrulline + L-Aspartate => N-(L-Arginino)succinate. ATP + L-Citrulline + L-Aspartate <=> AMP + Diphosphate + N-(L-Arginino)succinate (R01954, EC 6.3.4.5). Catalysed by argininosuccinate synthase: SS1G_04653.
3) N-(L-Arginino)succinate => L-Arginine + Fumarate. N-(L-Arginino)succinate <=> Fumarate + L-Arginine (R01086, EC 4.3.2.1). Catalysed by argininosuccinate lyase: SS1G_03962.

## Reaction sequence 16
1) L-Serine + L-Homocysteine => L-Cystathionine. L-Serine + L-Homocysteine <=> L-Cystathionine + H2O (R01290, EC 4.2.1.22). Catalysed by cystathionine beta-synthase: SS1G_08916.
2) L-Cystathionine => L-Cysteine. L-Cystathionine + H2O <=> L-Cysteine + Ammonia + 2-Oxobutanoate (R01001, EC 4.4.1.1). Catalysed by cystathionine gamma-lyase: SS1G_01702.

## Reaction sequence 17 (genes listed for only part of it)
1) D-Ribulose 5-phosphate + Formaldehyde <=> D-arabino-Hex-3-ulose 6-phosphate. Reaction R05338. No gene is listed for this step.
2) D-arabino-Hex-3-ulose 6-phosphate <=> D-Fructose 6-phosphate. Reaction R05339. No gene is listed for this step.
3) D-Fructose 6-phosphate <=> D-Fructose 1,6-bisphosphate. ATP + D-Fructose 6-phosphate <=> ADP + D-Fructose 1,6-bisphosphate (R00756, EC 2.7.1.11). Catalysed by 6-phosphofructokinase 1: SS1G_11603.
4) D-Fructose 1,6-bisphosphate <=> D-Glyceraldehyde 3-phosphate. D-Fructose 1,6-bisphosphate <=> Glycerone phosphate + D-Glyceraldehyde 3-phosphate (R01068, EC 4.1.2.13). Catalysed by fructose-bisphosphate aldolase, class II: SS1G_06400, SS1G_06561.

## Further reactions
* N-Acetyl-L-citrulline => L-Citrulline. N-Acetyl-L-citrulline + H2O <=> Acetate + L-Citrulline (R09107, EC 3.5.1.16). Catalysed by acetylornithine deacetylase: SS1G_04281.
* L-Threonine => 2-Oxobutanoate. L-Threonine <=> 2-Oxobutanoate + Ammonia (R00996, EC 4.3.1.19). Catalysed by threonine dehydratase: SS1G_03854, SS1G_13109; L-serine/L-threonine ammonia-lyase: SS1G_06079.
* L-Methionine => S-Adenosyl-L-methionine. Orthophosphate + Diphosphate + S-Adenosyl-L-methionine <=> ATP + L-Methionine + H2O (R00177, EC 2.5.1.6). Catalysed by S-adenosylmethionine synthetase: SS1G_07654.
* L-Arginine => L-Ornithine + Urea. L-Arginine + H2O <=> L-Ornithine + Urea (R00551, EC 3.5.3.1). Catalysed by arginase: SS1G_11277.
* O-Phospho-L-homoserine => L-Threonine. O-Phospho-L-homoserine + H2O <=> L-Threonine + Orthophosphate (R01466, EC 4.2.3.1). Catalysed by threonine synthase: SS1G_13483.
* D-erythro-3-Methylmalate => 2-Oxobutanoate. 2-Oxobutanoate + CO2 + NADH + H+ <=> D-erythro-3-Methylmalate + NAD+ (R00994, EC 1.1.1.85). Catalysed by 3-isopropylmalate dehydrogenase: SS1G_07102.
* L-Arogenate => L-Phenylalanine. L-Arogenate <=> L-Phenylalanine + H2O + CO2 (R00691, EC 4.2.1.51). Catalysed by prephenate dehydratase: SS1G_00612.
* O-Acetyl-L-serine + Hydrogen sulfide => L-Cysteine. O-Acetyl-L-serine + Hydrogen sulfide <=> L-Cysteine + Acetate (R00897, EC 2.5.1.47). Catalysed by cysteine synthase: SS1G_06189, SS1G_07694; O-acetylhomoserine/O-acetylserine sulfhydrylase: SS1G_03734.
* D-Ribose 5-phosphate => 5-Phospho-alpha-D-ribose 1-diphosphate. ATP + D-Ribose 5-phosphate <=> AMP + 5-Phospho-alpha-D-ribose 1-diphosphate (R01049, EC 2.7.6.1). Catalysed by ribose-phosphate pyrophosphokinase: SS1G_09190, SS1G_10754, SS1G_12233.
* Pyruvate => Oxaloacetate. ATP + Pyruvate + HCO3- <=> ADP + Orthophosphate + Oxaloacetate (R00344, EC 6.4.1.1). Catalysed by pyruvate carboxylase: SS1G_12839.
* 3-Methyl-2-oxobutanoic acid => alpha-Isopropylmalate. alpha-Isopropylmalate + CoA <=> Acetyl-CoA + 3-Methyl-2-oxobutanoic acid + H2O (R01213, EC 2.3.3.13). Catalysed by 2-isopropylmalate synthase: SS1G_14205.
* (2R,3S)-3-Isopropylmalate => 4-Methyl-2-oxopentanoate. (2R,3S)-3-Isopropylmalate + NAD+ <=> 4-Methyl-2-oxopentanoate + CO2 + NADH + H+ (R10052, EC 1.1.1.85). Catalysed by 3-isopropylmalate dehydrogenase: SS1G_07102.
* L-Aspartate <=> Oxaloacetate. L-Aspartate + 2-Oxoglutarate <=> Oxaloacetate + L-Glutamate (R00355, EC 2.6.1.1). Catalysed by aspartate aminotransferase, cytoplasmic: SS1G_14097; aspartate aminotransferase, mitochondrial: SS1G_03827.
* L-Aspartate => L-Asparagine. ATP + L-Aspartate + L-Glutamine + H2O <=> AMP + Diphosphate + L-Asparagine + L-Glutamate (R00578, EC 6.3.5.4). Catalysed by asparagine synthase (glutamine-hydrolysing): SS1G_10649.
* L-Glutamate => L-Glutamine. ATP + L-Glutamate + Ammonia <=> ADP + Orthophosphate + L-Glutamine (R00253, EC 6.3.1.2). Catalysed by glutamine synthetase: SS1G_04895, SS1G_10424.
* L-Threonine <=> Glycine. L-Threonine <=> Glycine + Acetaldehyde (R00751, EC 4.1.2.48). Catalysed by threonine aldolase: SS1G_01438.
* Glycine <=> L-Serine. 5,10-Methylenetetrahydrofolate + Glycine + H2O <=> Tetrahydrofolate + L-Serine (R00945, EC 2.1.2.1). Catalysed by glycine hydroxymethyltransferase: SS1G_03729, SS1G_11816.
* L-Serine => Pyruvate. L-Serine <=> Pyruvate + Ammonia (R00220, EC 4.3.1.17, 4.3.1.19). Catalysed by threonine dehydratase: SS1G_03854, SS1G_13109; L-serine/L-threonine ammonia-lyase: SS1G_06079.
* L-2-Aminoadipate => L-2-Aminoadipate 6-semialdehyde. L-2-Aminoadipate 6-semialdehyde + NADP+ + AMP + Diphosphate <=> L-2-Aminoadipate + NADPH + H+ + ATP (R11679, EC 1.2.1.95). Catalysed by L-2-aminoadipate reductase: SS1G_08185.
* 2-Oxoglutarate <=> L-Glutamate. L-Alanine + 2-Oxoglutarate <=> Pyruvate + L-Glutamate (R00258, EC 2.6.1.2). Catalysed by alanine transaminase: SS1G_02202.
* (S)-1-Pyrroline-5-carboxylate => L-Proline. L-Proline + NAD+ <=> (S)-1-Pyrroline-5-carboxylate + NADH + H+ (R01248, EC 1.5.1.2). Catalysed by pyrroline-5-carboxylate reductase: SS1G_03681, SS1G_09630, SS1G_10564, SS1G_10864.
* O-Phospho-L-serine => L-Cysteine. O-Phospho-L-serine + Hydrogen sulfide <=> L-Cysteine + Orthophosphate (R07274, EC 2.5.1.47). Catalysed by cysteine synthase: SS1G_06189, SS1G_07694.
* L-Histidinol => L-Histidine. L-Histidinol + 2 NAD+ + H2O <=> L-Histidine + 2 NADH + 2 H+ (R01158, EC 1.1.1.23). Catalysed by phosphoribosyl-ATP pyrophosphohydrolase / phosphoribosyl-AMP cyclohydrolase / histidinol dehydrogenase: SS1G_12269.
* L-Leucine <=> 4-Methyl-2-oxopentanoate. L-Leucine + 2-Oxoglutarate <=> 4-Methyl-2-oxopentanoate + L-Glutamate (R01090, EC 2.6.1.42). Catalysed by branched-chain amino acid aminotransferase: SS1G_06885, SS1G_10547, SS1G_12816.

## Other genes on the map
* SS1G_07849: hypothetical protein [K00264; EC 1.4.1.14]

Name of this pathway: Biosynthesis of amino acids - Sclerotinia sclerotiorum
KEGG pathway ssl01230
Class: Pathway map

This map presents a modular architecture of the biosynthesis pathways of twenty amino acids, which may be viewed as consisting of the core part and its extensions. The core part is the KEGG module for conversion of three-carbon compounds from glyceraldehyde-3P to pyruvate, together with the pathways around serine and glycine. This KEGG module is the most conserved one in the KEGG MODULE database and is found in almost all the completely sequenced genomes. The extensions are the pathways containing the reaction modules RM001, RM033, RM032, and RM002 for biosynthesis of branched-chain amino acids (left) and basic amino acids (bottom), and the pathways for biosynthesis of histidine and aromatic amino acids (top right). It is interesting to note that the so-called essential amino acids that cannot be synthesized in human and other organisms generally appear in these extensions. Furthermore, the bottom extension of basic amino acids appears to be most divergent containing multiple pathways for lysine biosynthesis and multiple gene sets for arginine biosynthesis.

## Modules complete in this genome
* Valine/isoleucine biosynthesis, pyruvate => valine / 2-oxobutanoate => isoleucine (M00019)
* Serine biosynthesis, glycerate-3P => serine (M00020)
* Shikimate pathway, phosphoenolpyruvate + erythrose-4P => chorismate (M00022)
* Tryptophan biosynthesis, chorismate => tryptophan (M00023)
* Phenylalanine biosynthesis, chorismate => phenylpyruvate => phenylalanine (M00024)
* Tyrosine biosynthesis, chorismate => HPP => tyrosine (M00025)
* Histidine biosynthesis, PRPP => histidine (M00026)
* Ornithine biosynthesis, glutamate => ornithine (M00028)
* Lysine biosynthesis, AAA pathway, 2-oxoglutarate => 2-aminoadipate => lysine (M00030)
* Cysteine biosynthesis, homocysteine + serine => cysteine (M00338)
* Citrate cycle, first carbon oxidation, oxaloacetate => 2-oxoglutarate (M00010)
* Glycolysis, core module involving three-carbon compounds (M00002)
* PRPP biosynthesis, ribose-5P => PRPP (M00005)
* Lysine biosynthesis, 2-oxoglutarate => 2-oxoadipate (M00433)
* Pentose phosphate pathway, non-oxidative phase, fructose-6P => ribose-5P (M00007)
* Proline biosynthesis, glutamate => proline (M00015)
* Methionine biosynthesis, aspartate => homoserine => methionine (M00017)
* Threonine biosynthesis, aspartate => homoserine => threonine (M00018)
* Isoleucine biosynthesis, threonine => 2-oxobutanoate => isoleucine (M00570)
* Arginine biosynthesis, ornithine => arginine (M00844)
